# Cardiolipin Biosynthesis CL(20:5(5Z,8Z,11Z,14Z,17Z)/18:0/18:1(9Z)/18:1(9Z)) (SMP0319076)

Organism: Mus musculus
Category: Metabolite Pathway / Metabolic

## Reactions among these elements
1. Dihydroxyacetone phosphate + NADH => Glycerol 3-phosphate + NAD; enzyme: Glycerol-3-phosphate dehydrogenase [NAD(+)], cytoplasmic (Gpd1)
2. Eicosapentaenoyl-CoA + Glycerol 3-phosphate => Coenzyme A + LysoPA(20:5(5Z,8Z,11Z,14Z,17Z)/0:0); enzyme: Glycerol-3-phosphate acyltransferase (Gpam)

## Proteins
Glycerol-3-phosphate dehydrogenase [NAD(+)], cytoplasmic (Gpd1, P13707); Glycerol-3-phosphate dehydrogenase [NAD(+)], cytoplasmic (Gpd1, Q5DTS5); 1-Acyl-sn-glycerol-3-phosphate acyltransferase epsilon (Agpat5, Q9D1E8); 1-acyl-sn-glycerol-3-phosphate acyltransferase epsilon (Agpat5, Q8CGN6); Phosphatidate cytidylyltransferase 2 (Cds2, Q99L43); Phosphatidate cytidylyltransferase 2 (Cds2, Q6NSU1); CDP-diacylglycerol--glycerol-3-phosphate 3-phosphatidyltransferase, mitochondrial (Pgs1, Q8BHF7); CDP-diacylglycerol--glycerol-3-phosphate 3-phosphatidyltransferase, mitochondrial (Pgs1, Q8R4R7); Phosphatidylglycerophosphatase and protein-tyrosine phosphatase 1 (Ptpmt1, Q66GT5); Phosphatidylglycerophosphatase and protein-tyrosine phosphatase 1 (Ptpmt1, Q9D622); Glycerol-3-phosphate acyltransferase; Cardiolipin synthase

## Genes in the diagram
Gpam, Crls1

## Metabolites
CDP-DG(18:1(9Z)/18:1(9Z)); Coenzyme A; Cytidine monophosphate; Cytidine triphosphate; Dihydroxyacetone phosphate; Eicosapentaenoyl-CoA; Glycerol 3-phosphate; Hydrogen Ion; LysoPA(20:5(5Z,8Z,11Z,14Z,17Z)/0:0); NAD; NADH; PA(20:5(5Z,8Z,11Z,14Z,17Z)/18:0); PG(16:0/16:0); Phosphate; Pyrophosphate; Stearoyl-CoA; Water

## Description
Cardiolipin (CL) is an important component of the inner mitochondrial membrane where it constitutes about 20% of the total lipid composition. It is essential for the optimal function of numerous enzymes that are involved in mitochondrial energy metabolism (Wikipedia). Cardiolipin biosynthesis occurs mainly in the mitochondria, but there also exists an alternative synthesis route for CDP-diacylglycerol that takes place in the endoplasmic reticulum. This second route may supplement this pathway. All membrane-localized enzymes are coloured dark green in the image. First, dihydroxyacetone phosphate (or glycerone phosphate) from glycolysis is used by the cytosolic enzyme glycerol-3-phosphate dehydrogenase [NAD(+)] to synthesize sn-glycerol 3-phosphate. Second, the mitochondrial outer membrane enzyme glycerol-3-phosphate acyltransferase esterifies an acyl-group to the sn-1 position of sn-glycerol 3-phosphate to form 1-acyl-sn-glycerol 3-phosphate (lysophosphatidic acid or LPA). Third, the enzyme 1-acyl-sn-glycerol-3-phosphate acyltransferase converts LPA into phosphatidic acid (PA or 1,2-diacyl-sn-glycerol 3-phosphate) by esterifying an acyl-group to the sn-2 position of the glycerol backbone. PA is then transferred to the inner mitochondrial membrane to continue cardiolipin synthesis. Fourth, magnesium-dependent phosphatidate cytidylyltransferase catalyzes the conversion of PA into CDP-diacylglycerol. Fifth, CDP-diacylglycerol--glycerol-3-phosphate 3-phosphatidyltransferase synthesizes phosphatidylglycerophosphate (PGP). Sixth, phosphatidylglycerophosphatase and protein-tyrosine phosphatase dephosphorylates PGP to form phosphatidylglycerol (PG). Last, cardiolipin synthase catalyzes the synthesis of cardiolipin by transferring a phosphatidyl group from a second CDP-diacylglycerol to PG. It requires a divalent metal cation cofactor.

## References
PMID 3027100, PMID 3755721, PMID 3015943, PMID 1721057, PMID 16682971, PMID 16141072